Cardiolipin Biosynthesis CL(22:5(4Z,7Z,10Z,13Z,16Z)/18:2(9Z,12Z)/18:0/22:5(7Z,10Z,13Z,16Z,19Z)) (SMP0243282)

Organism: Homo sapiens
Category: Metabolite Pathway / Metabolic

Reactions among these elements:
1. Dihydroxyacetone phosphate + NADH => Glycerol 3-phosphate + NAD; enzyme: Glycerol-3-phosphate dehydrogenase [NAD(+)], cytoplasmic (GPD1)
2. Osbondoyl-CoA + Glycerol 3-phosphate => Coenzyme A + LysoPA(22:5(4Z,7Z,10Z,13Z,16Z)/0:0); enzyme: Glycerol-3-phosphate acyltransferase (GPAM)
3. LysoPA(22:5(4Z,7Z,10Z,13Z,16Z)/0:0) + Linoleoyl-CoA => PA(22:5(4Z,7Z,10Z,13Z,16Z)/18:2(9Z,12Z)) + Coenzyme A; enzyme: 1-Acyl-sn-glycerol-3-phosphate acyltransferase epsilon (AGPAT5)
4. Cytidine triphosphate + PA(22:5(4Z,7Z,10Z,13Z,16Z)/18:2(9Z,12Z)) => Pyrophosphate + CDP-DG(22:5(4Z,7Z,10Z,13Z,16Z)/18:2(9Z,12Z)); enzyme: Phosphatidate cytidylyltransferase 2 (CDS2)
5. CDP-DG(22:5(4Z,7Z,10Z,13Z,16Z)/18:2(9Z,12Z)) + Glycerol 3-phosphate => PGP(22:5(4Z,7Z,10Z,13Z,16Z)/18:2(9Z,12Z)) + Cytidine monophosphate; enzyme: CDP-diacylglycerol--glycerol-3-phosphate 3-phosphatidyltransferase, mitochondrial (PGS1)

Proteins:
Glycerol-3-phosphate dehydrogenase [NAD(+)], cytoplasmic (GPD1, P21695); 1-Acyl-sn-glycerol-3-phosphate acyltransferase epsilon (AGPAT5, Q9NUQ2); Phosphatidate cytidylyltransferase 2 (CDS2, O95674); CDP-diacylglycerol--glycerol-3-phosphate 3-phosphatidyltransferase, mitochondrial (PGS1, Q32NB8); Phosphatidylglycerophosphatase and protein-tyrosine phosphatase 1 (PTPMT1, Q8WUK0); Cardiolipin synthase (CRLS1, Q9UJA2); Glycerol-3-phosphate acyltransferase

Genes in the diagram:
GPAM

Metabolites:
CDP-DG(18:0/22:5(7Z,10Z,13Z,16Z,19Z)); CDP-DG(22:5(4Z,7Z,10Z,13Z,16Z)/18:2(9Z,12Z)); Coenzyme A; Cytidine monophosphate; Cytidine triphosphate; Dihydroxyacetone phosphate; Glycerol 3-phosphate; Hydrogen Ion; Linoleoyl-CoA; LysoPA(22:5(4Z,7Z,10Z,13Z,16Z)/0:0); NAD; NADH; Osbondoyl-CoA; PA(22:5(4Z,7Z,10Z,13Z,16Z)/18:2(9Z,12Z)); PG(16:0/16:0); PGP(22:5(4Z,7Z,10Z,13Z,16Z)/18:2(9Z,12Z)); Phosphate; Pyrophosphate; Water

Summary:
Cardiolipin (CL) is an important component of the inner mitochondrial membrane where it constitutes about 20% of the total lipid composition. It is essential for the optimal function of numerous enzymes that are involved in mitochondrial energy metabolism (Wikipedia). Cardiolipin biosynthesis occurs mainly in the mitochondria, but there also exists an alternative synthesis route for CDP-diacylglycerol that takes place in the endoplasmic reticulum. This second route may supplement this pathway. All membrane-localized enzymes are coloured dark green in the image. First, dihydroxyacetone phosphate (or glycerone phosphate) from glycolysis is used by the cytosolic enzyme glycerol-3-phosphate dehydrogenase [NAD(+)] to synthesize sn-glycerol 3-phosphate. Second, the mitochondrial outer membrane enzyme glycerol-3-phosphate acyltransferase esterifies an acyl-group to the sn-1 position of sn-glycerol 3-phosphate to form 1-acyl-sn-glycerol 3-phosphate (lysophosphatidic acid or LPA). Third, the enzyme 1-acyl-sn-glycerol-3-phosphate acyltransferase converts LPA into phosphatidic acid (PA or 1,2-diacyl-sn-glycerol 3-phosphate) by esterifying an acyl-group to the sn-2 position of the glycerol backbone. PA is then transferred to the inner mitochondrial membrane to continue cardiolipin synthesis. Fourth, magnesium-dependent phosphatidate cytidylyltransferase catalyzes the conversion of PA into CDP-diacylglycerol. Fifth, CDP-diacylglycerol--glycerol-3-phosphate 3-phosphatidyltransferase synthesizes phosphatidylglycerophosphate (PGP). Sixth, phosphatidylglycerophosphatase and protein-tyrosine phosphatase dephosphorylates PGP to form phosphatidylglycerol (PG). Last, cardiolipin synthase catalyzes the synthesis of cardiolipin by transferring a phosphatidyl group from a second CDP-diacylglycerol to PG. It requires a divalent metal cation cofactor.

References:
PMID 16678169, PMID 21173190, PMID 22409430, PMID 16460752, PMID 24549054, PMID 7772607, PMID 14702039, PMID 17974005